Path2Models BMID000000142255: Lipopolysaccharide biosynthesis
Organism: Helicobacter pylori (strain Cuz20)
20 reactions and 17 genes.
The model assigns no subsystems; reactions are grouped by the KEGG pathway of their KEGG reaction, so a group may be only a fragment of its pathway. Arrows are two-way because the pipeline did not curate directions.

reaction | equation | compartment | EC | gene rule | PMID
UDPglucose:lipopolysaccharide glucosyltransferase | UDP + D-glucosyllipopolysaccharide <-> 1-acyl-sn-glycero-3-phosphoserine + UDP-D-glucose(2-) | intracellular | 2.4.1.-, 2.4.1.58 | HPCU_00760 or HPCU_07125 | -
D-glycero-beta-D-manno-heptose-7-phosphate aldose-ketose-isomerase | sedoheptulose 7-phosphate(2-) <-> D-glycero-beta-D-manno-heptose 7-phosphate | intracellular | 5.3.1.28 | HPCU_04555 | -
ATP:D-glycero-beta-D-manno-heptose 7-phosphate 1-phosphotransferase | H(+) + D-glycero-beta-D-manno-heptose 1,7-bisphosphate + ADP <-> D-glycero-beta-D-manno-heptose 7-phosphate + ATP | intracellular | 2.7.1.167 | HPCU_04560 | -
D-glycero-beta-D-manno-heptose 1,7-bisphosphate 7-phosphohydrolase | D-glycero-beta-D-manno-heptose 1,7-bisphosphate + H2O <-> D-glycero-beta-D-manno-heptose 1-phosphate + phosphate | intracellular | 3.1.3.82 | HPCU_04570 | -
ATP:D-glycero-beta-D-manno-heptose 1-phosphate adenylyltransferase | H(+) + D-glycero-beta-D-manno-heptose 1-phosphate + ATP <-> diphosphate(3-) + ADP-D-glycero-D-manno-heptose(2-) | intracellular | 2.7.7.70 | HPCU_04560 | -
ADP-D-glycero-D-manno-heptose 6-epimerase | ADP-D-glycero-D-manno-heptose(2-) <-> ADP-L-glycero-beta-D-manno-heptose | intracellular | 5.1.3.20 | HPCU_04565 | -
CTP:3-deoxy-D-manno-octulosonate cytidylyltransferase | H(+) + diphosphate(3-) + CMP-3-deoxy-D-manno-octulosonate <-> CTP(3-) + 3-deoxy-D-manno-octulosonate | intracellular | 2.7.7.38 | HPCU_01475 | -
3-Deoxy-D-manno-octulosonate-8-phosphate 8-phosphohydrolase | phosphate + 3-deoxy-D-manno-octulosonate <-> 8-phosphonato-3-deoxy-D-manno-oct-2-ulosonate(3-) + H2O | intracellular | 3.1.3.45 | HPCU_08040 | -
phosphoenolpyruvate:D-arabinose-5-phosphate C-(1-carboxyvinyl)transferase (phosphate-hydrolysing, 2-carboxy-2-oxoethyl-forming) | D-arabinose 5-phosphate + H2O + phosphoenolpyruvate <-> 8-phosphonato-3-deoxy-D-manno-oct-2-ulosonate(3-) + phosphate | intracellular | 2.5.1.55, 4.1.2.16 | HPCU_00015 | -
R05146 | (KDO)2-(lauroyl)-lipid IVA + holo-[acyl-carrier protein] <-> a dodecanoyl-[acp] + (KDO)2-lipid IVA | intracellular | 2.3.1.- | HPCU_01730 | -
CMP-3-deoxy-D-manno-oct-2-ulosonate:(KDO)-lipid IVA 3-deoxy-D-manno-oct-2-ulosonate transferase | H(+) + CMP + (KDO)2-lipid IVA <-> (KDO)-lipid IVA + CMP-3-deoxy-D-manno-octulosonate | intracellular | 2.4.99.13 | HPCU_05035 | -
CMP-3-deoxy-D-manno-oct-2-ulosonate:lipid IVA 3-deoxy-D-manno-oct-2-ulosonate transferase | H(+) + (KDO)-lipid IVA + CMP <-> lipid IVA(4-) + CMP-3-deoxy-D-manno-octulosonate | intracellular | 2.4.99.12 | HPCU_05035 | -
ATP:2,3,2',3'-tetrakis(3-hydroxytetradecanoyl)-D-glucosaminyl-beta-D-1,6-glucosaminyl-alpha-phosphate 4-O'-phosphotransferase | H(+) + lipid IVA(4-) + ADP <-> lipid A disaccharide + ATP | intracellular | 2.7.1.130 | HPCU_01970 | -
UDP-2,3-bis(3-hydroxytetradecanoyl)glucosamine:2,3-bis-(3-hydroxytetradecanoyl)-alpha-D-glucosaminyl-1-phosphate 2,3-bis(3-hydroxytetradecanoyl)-glucosaminyltransferase | H(+) + lipid A disaccharide + UDP <-> UDP-2,3-bis(3-hydroxytetradecanoyl)-D-glucosamine(2-) + lipid X(2-) | intracellular | 2.4.1.182 | HPCU_04605 | -
UDP-2,3-bis[(3R)-3-hydroxymyristoyl]-alpha-D-glucosamine 2,3-bis[(3R)-3-hydroxymyristoyl]-beta-D-glucosaminyl 1-phosphate phosphohydrolase | 2 H(+) + lipid X(2-) + UMP(2-) <-> UDP-2,3-bis(3-hydroxytetradecanoyl)-D-glucosamine(2-) + H2O | intracellular | 3.6.1.54 | HPCU_05370 | -
(3R)-3-hydroxymyristoyl-[acyl-carrier protein]:UDP-3-O-[(3R)-3-hydroxymyristoyl]-alpha-D-glucosamine N-acetyltransferase | UDP-2,3-bis(3-hydroxytetradecanoyl)-D-glucosamine(2-) + holo-[acyl-carrier protein] <-> (3R)-3-Hydroxytetradecanoyl-[acyl-carrier protein] + UDP-3-O-[(3R)-3-hydroxytetradecanoyl]-D-glucosamine(1-) | intracellular | 2.3.1.191 | HPCU_00950 | -
(R)-3-Hydroxytetradecanoly-[acyl-carrier-protein]:UDP-N-acetyl-glucosamine 3-O-(3-hydroxytetradecanoyl)transferase | UDP-3-O-[(3R)-3-hydroxytetradecanoyl]-N-acetyl-alpha-D-glucosamine + holo-[acyl-carrier protein] <-> (3R)-3-Hydroxytetradecanoyl-[acyl-carrier protein] + UDP-N-acetyl-alpha-D-glucosamine(2-) | intracellular | 2.3.1.129 | HPCU_07025 | -
UDP-3-O-[(3R)-3-hydroxymyristoyl]-N-acetylglucosamine amidohydrolase | H2O + UDP-3-O-[(3R)-3-hydroxytetradecanoyl]-N-acetyl-alpha-D-glucosamine <-> UDP-3-O-[(3R)-3-hydroxytetradecanoyl]-D-glucosamine(1-) + acetate | intracellular | 3.5.1.108 | HPCU_02310 | -
D-glycero-alpha-D-manno-heptose 1,7-bisphosphate 7-phosphohydrolase | H2O + D-glycero-alpha-D-manno-heptose 1,7-bisphosphate <-> D-glycero-alpha-D-manno-heptose 1-phosphate + phosphate | intracellular | 3.1.3.83 | HPCU_04570 | -
D-glycero-alpha-D-manno-heptose 7-phosphate aldose-ketose-isomerase | sedoheptulose 7-phosphate(2-) <-> D-glycero-alpha-D-manno-heptose 7-phosphate | intracellular | 5.3.1.28 | HPCU_04555 | -